# Metabolic pathways - Nostoc cf. commune (part 4 of 6)
KEGG pathway ncf01100
Organism: Nostoc cf. commune (Prokaryotes > Bacteria > Cyanobacteriota > Nostoc)
The steps and any description are KEGG's general ones. This genome's genes are matched to them by orthology.
Only part of this genome's gene assignments is listed here.

[Deoxyribonucleotide biosynthesis, ADP/GDP/CDP/UDP => dATP/dGTP/dCTP/dUTP (module M00053, partly present)]
6. dCDP <=> dCTP. ATP + dCDP <=> ADP + dCTP (R02326, EC 2.7.4.6). Catalysed by nucleoside-diphosphate kinase: ndk.
7. New starting compound: UDP <=> dUDP. Reaction R02018.
8. dUDP <=> dUTP. ATP + dUDP <=> ADP + dUTP (R02331, EC 2.7.4.6). Catalysed by nucleoside-diphosphate kinase: ndk.

[Pantothenate biosynthesis, valine/L-aspartate => pantothenate (module M00119, partly present)]
1. L-Valine <=> 3-Methyl-2-oxobutanoic acid. Reaction R01214.
2. 3-Methyl-2-oxobutanoic acid <=> 2-Dehydropantoate. 5,10-Methylenetetrahydrofolate + 3-Methyl-2-oxobutanoic acid + H2O <=> Tetrahydrofolate + 2-Dehydropantoate (R01226, EC 2.1.2.11). Catalysed by 3-methyl-2-oxobutanoate hydroxymethyltransferase: panB (ANSO36C_16290).
3. 2-Dehydropantoate <=> (R)-Pantoate. (R)-Pantoate + NADP+ <=> 2-Dehydropantoate + NADPH + H+ (R02472, EC 1.1.1.169). Catalysed by 2-dehydropantoate 2-reductase: ANSO36C_04200, ANSO36C_17260.
4. New starting compound: L-Aspartate <=> beta-Alanine. L-Aspartate <=> beta-Alanine + CO2 (R00489, EC 4.1.1.11). Catalysed by aspartate 1-decarboxylase: panD2 (ANSO36C_37140).
5. (R)-Pantoate + beta-Alanine <=> Pantothenate. ATP + (R)-Pantoate + beta-Alanine <=> AMP + Diphosphate + Pantothenate (R02473, EC 6.3.2.1). Catalysed by pantoate ligase / CMP/dCMP kinase: panC_cmk (ANSO36C_07540).

[Pyrimidine deoxyribonucleotide biosynthesis, UDP => dTTP (module M00938, partly present)]
1. UDP <=> dUDP. Reaction R02018.
2. dUDP <=> dUTP. Reaction R02331 (ndk), as in step 8 of module M00053.
3. dUTP <=> dUMP. Reaction R02100.
4. dUMP <=> dTMP. 5,10-Methylenetetrahydrofolate + dUMP + NADPH + H+ <=> Tetrahydrofolate + dTMP + NADP+ (R06613, EC 2.1.1.148). Catalysed by thymidylate synthase (FAD): ANSO36C_14970.
5. dTMP <=> dTDP. ATP + dTMP <=> ADP + dTDP (R02094, EC 2.7.4.9). Catalysed by dTMP kinase: tmk (ANSO36C_05870).
6. dTDP <=> dTTP. ATP + dTDP <=> ADP + dTTP (R02093, EC 2.7.4.6). Catalysed by nucleoside-diphosphate kinase: ndk.

[Adenine ribonucleotide degradation, AMP => Urate (module M00958, partly present)]
1. AMP <=> IMP. Reaction R00181.
2. IMP <=> Inosine. IMP + H2O <=> Inosine + Orthophosphate (R01126, EC 3.1.3.5). Catalysed by 5'/3'-nucleotidase: surE_1 (ANSO36C_16500), surE_2 (ANSO36C_44600).
3. From the substrate of step 1: AMP <=> Adenosine. AMP + H2O <=> Adenosine + Orthophosphate (R00183, EC 3.1.3.5). Catalysed by 5'/3'-nucleotidase: surE_1, surE_2.
4. Adenosine <=> Inosine. Adenosine + H2O <=> Inosine + Ammonia (R01560, EC 3.5.4.4). Catalysed by purine-nucleoside/S-methyl-5'-thioadenosine phosphorylase / adenosine deaminase: ANSO36C_35780.
5. Inosine <=> Hypoxanthine. Inosine + Orthophosphate <=> Hypoxanthine + alpha-D-Ribose 1-phosphate (R01863, EC 2.4.2.1). Catalysed by purine-nucleoside/S-methyl-5'-thioadenosine phosphorylase / adenosine deaminase: ANSO36C_35780.
6. Hypoxanthine <=> Xanthine. Reaction R01768 or R01769.
7. Xanthine <=> Urate. Reaction R02103 or R02107.

[Phenylalanine biosynthesis, chorismate => phenylpyruvate => phenylalanine (module M00024, partly present)]
1. Chorismate <=> Prephenate (R01715, EC 5.4.99.5). Catalysed by chorismate mutase: aroH (ANSO36C_32890).
2. Prephenate <=> Phenylpyruvate. Prephenate <=> Phenylpyruvate + H2O + CO2 (R01373, EC 4.2.1.51). Catalysed by prephenate dehydratase: pheA (ANSO36C_24040).
3. Phenylpyruvate <=> L-Phenylalanine. L-Phenylalanine + 2-Oxoglutarate <=> Phenylpyruvate + L-Glutamate (R00694, EC 2.6.1.1, 2.6.1.9). Catalysed by aspartate aminotransferase: aspC (ANSO36C_04980); histidinol-phosphate aminotransferase: hisC_1, hisC_2.

[GABA (gamma-Aminobutyrate) shunt (module M00027, partly present)]
1. L-Glutamate <=> 4-Aminobutanoate. Reaction R00261.
2. 4-Aminobutanoate <=> Succinate semialdehyde. 4-Aminobutanoate + 2-Oxoglutarate <=> Succinate semialdehyde + L-Glutamate (R01648, EC 2.6.1.19). Catalysed by 4-aminobutyrate aminotransferase: argD_2 (ANSO36C_19880).
3. Succinate semialdehyde <=> Succinate. Succinate semialdehyde + NAD+ + H2O <=> Succinate + NADH + H+ (R00713, EC 1.2.1.16). Catalysed by succinate-semialdehyde dehydrogenase / glutarate-semialdehyde dehydrogenase: ANSO36C_05080. Alternatively: Succinate semialdehyde + NADP+ + H2O <=> Succinate + NADPH + H+ (R00714, EC 1.2.1.16, 1.2.1.79). Catalysed by succinate-semialdehyde dehydrogenase / glutarate-semialdehyde dehydrogenase: ANSO36C_05080.

[C1-unit interconversion, prokaryotes (module M00140, partly present)]
1. Tetrahydrofolate <=> 5,10-Methylenetetrahydrofolate. Reaction R00945 (glyA), as in step 6 of module M00532.
2. 5,10-Methylenetetrahydrofolate <=> 5,10-Methenyltetrahydrofolate. 5,10-Methylenetetrahydrofolate + NADP+ <=> 5,10-Methenyltetrahydrofolate + NADPH (R01220, EC 1.5.1.5). Catalysed by methylenetetrahydrofolate dehydrogenase (NADP+) / methenyltetrahydrofolate cyclohydrolase: folD (ANSO36C_25240).
3. 5,10-Methenyltetrahydrofolate <=> 10-Formyltetrahydrofolate. 5,10-Methenyltetrahydrofolate + H2O <=> 10-Formyltetrahydrofolate + H+ (R01655, EC 3.5.4.9). Catalysed by methylenetetrahydrofolate dehydrogenase (NADP+) / methenyltetrahydrofolate cyclohydrolase: folD.
4. 10-Formyltetrahydrofolate <=> Tetrahydrofolate. Reaction R00943.

[Isoleucine biosynthesis, pyruvate => 2-oxobutanoate (module M00535, partly present)]
1. Pyruvate <=> (R)-2-Methylmalate. Reaction R07399.
2. (R)-2-Methylmalate <=> 2-Methylmaleate. (R)-2-Methylmalate <=> 2-Methylmaleate + H2O (R03896, EC 4.2.1.35). Catalysed by 3-isopropylmalate/(R)-2-methylmalate dehydratase large subunit: leuC; 3-isopropylmalate/(R)-2-methylmalate dehydratase small subunit: leuD.
3. 2-Methylmaleate <=> D-erythro-3-Methylmalate. 2-Methylmaleate + H2O <=> D-erythro-3-Methylmalate (R03898, EC 4.2.1.35). Catalysed by 3-isopropylmalate/(R)-2-methylmalate dehydratase large subunit: leuC; 3-isopropylmalate/(R)-2-methylmalate dehydratase small subunit: leuD.
4. D-erythro-3-Methylmalate <=> 2-Oxobutanoate. 2-Oxobutanoate + CO2 + NADH + H+ <=> D-erythro-3-Methylmalate + NAD+ (R00994, EC 1.1.1.85). Catalysed by 3-isopropylmalate dehydrogenase: leuB.

[Glycine cleavage system (module M00621, partly present)]
1. Glycine + Lipoylprotein <=> [Protein]-S8-aminomethyldihydrolipoyllysine + CO2 (R03425, EC 1.4.4.2). Catalysed by glycine cleavage system P protein (glycine dehydrogenase): gcvP.
2. [Protein]-S8-aminomethyldihydrolipoyllysine + Tetrahydrofolate <=> Dihydrolipoylprotein + 5,10-Methylenetetrahydrofolate + Ammonia (R04125, EC 2.1.2.10). Catalysed by glycine cleavage system T protein (aminomethyltransferase): gcvT.
3. Dihydrolipoylprotein <=> Lipoylprotein. Reaction R03815.
4. From the substrate of step 2: Glycine + Tetrahydrofolate <=> Ammonia + 5,10-Methylenetetrahydrofolate. Reaction R01221 (gcvP, gcvT, gcvH), as in step 10 of module M00532.

[Thiamine salvage pathway, HMP/HET => TMP (module M00899, partly present)]
1. 5-(2-Hydroxyethyl)-4-methylthiazole <=> 4-Methyl-5-(2-phosphooxyethyl)thiazole. Reaction R04448.
2. New starting compound: 4-Amino-5-hydroxymethyl-2-methylpyrimidine <=> 4-Amino-2-methyl-5-(phosphooxymethyl)pyrimidine. ATP + 4-Amino-5-hydroxymethyl-2-methylpyrimidine <=> ADP + 4-Amino-2-methyl-5-(phosphooxymethyl)pyrimidine (R03471, EC 2.7.1.49). Catalysed by hydroxymethylpyrimidine/phosphomethylpyrimidine kinase: ANSO36C_22340.
3. 4-Amino-2-methyl-5-(phosphooxymethyl)pyrimidine <=> 4-Amino-5-hydroxymethyl-2-methylpyrimidine diphosphate. Reaction R04509 (ANSO36C_22340), as in step 7 of module M00127.
4. 4-Amino-5-hydroxymethyl-2-methylpyrimidine diphosphate + 4-Methyl-5-(2-phosphooxyethyl)thiazole <=> Thiamin monophosphate. 4-Amino-5-hydroxymethyl-2-methylpyrimidine diphosphate + 4-Methyl-5-(2-phosphooxyethyl)thiazole <=> Diphosphate + Thiamin monophosphate (R03223, EC 2.5.1.3). Catalysed by thiamine-phosphate pyrophosphorylase: thiE.

[Methionine degradation (module M00035, partly present)]
1. L-Methionine <=> S-Adenosyl-L-methionine. Reaction R00177.
2. S-Adenosyl-L-methionine <=> S-Adenosyl-L-homocysteine. S-Adenosyl-L-methionine + DNA cytosine <=> S-Adenosyl-L-homocysteine + 5-Methylcytosine in DNA (R04858, EC 2.1.1.37). Catalysed by DNA (cytosine-5)-methyltransferase 1: ANSO36C_05120, ANSO36C_36150, ANSO36C_54310.
3. S-Adenosyl-L-homocysteine <=> L-Homocysteine. S-Adenosyl-L-homocysteine + H2O <=> Adenosine + L-Homocysteine (R00192, EC 3.13.2.1). Catalysed by adenosylhomocysteinase: ahcY (ANSO36C_45600).
4. L-Serine + L-Homocysteine <=> L-Cystathionine. Reaction R01290.

[Acylglycerol degradation (module M00098, partly present)]
1. Triacylglycerol <=> 1,2-Diacyl-sn-glycerol. Triacylglycerol + H2O <=> 1,2-Diacyl-sn-glycerol + Fatty acid (R02250, EC 3.1.1.3). Catalysed by triacylglycerol lipase: lipA (ANSO36C_29580).
2. 1,2-Diacyl-sn-glycerol <=> 1-Acylglycerol. 1,2-Diacyl-sn-glycerol + H2O <=> 1-Acylglycerol + Fatty acid (R02687, EC 3.1.1.3). Catalysed by triacylglycerol lipase: lipA.
3. 1-Acylglycerol <=> Glycerol. Reaction R01351.

[Triacylglycerol biosynthesis (module M00089, partly present)]
1. sn-Glycerol 3-phosphate <=> 1-Acyl-sn-glycerol 3-phosphate. Reaction R00851.
2. 1-Acyl-sn-glycerol 3-phosphate <=> Phosphatidate. Phosphatidate + CoA <=> 1-Acyl-sn-glycerol 3-phosphate + Acyl-CoA (R02241, EC 2.3.1.51). Catalysed by 1-acyl-sn-glycerol-3-phosphate acyltransferase: ANSO36C_31980.
3. Phosphatidate <=> 1,2-Diacyl-sn-glycerol. Reaction R02239.
4. 1,2-Diacyl-sn-glycerol <=> Triacylglycerol. Triacylglycerol + CoA <=> 1,2-Diacyl-sn-glycerol + Acyl-CoA (R02251, EC 2.3.1.20). Catalysed by diacylglycerol/phytol O-acyltransferase: ANSO36C_53710.

[Glycogen degradation, glycogen => glucose-6P (module M00855, partly present)]
1. Starch <=> D-Glucose 1-phosphate. Starch + Orthophosphate <=> Amylose + D-Glucose 1-phosphate (R02111, EC 2.4.1.1). Catalysed by glycogen phosphorylase: ANSO36C_14740; 4-alpha-glucanotransferase: ANSO36C_31250.
2. D-Glucose 1-phosphate <=> D-Glucose 6-phosphate (R08639, EC 5.4.2.2). Catalysed by phosphoglucomutase: ANSO36C_05550.

[Guanine ribonucleotide degradation, GMP => Urate (module M00959, partly present)]
1. GMP <=> Guanosine. GMP + H2O <=> Guanosine + Orthophosphate (R01227, EC 3.1.3.5). Catalysed by 5'/3'-nucleotidase: surE_1, surE_2.
2. Guanosine <=> Guanine. Guanosine + Orthophosphate <=> Guanine + alpha-D-Ribose 1-phosphate (R02147, EC 2.4.2.1). Catalysed by purine-nucleoside/S-methyl-5'-thioadenosine phosphorylase / adenosine deaminase: ANSO36C_35780.
3. Guanine <=> Xanthine. Reaction R01676.
4. Xanthine <=> Urate. Reaction R02103 or R02107.

[Zeaxanthin biosynthesis, lycopene => beta-carotene => zeaxanthin (module M01045, partly present)]
1. Lycopene <=> gamma-Carotene (R05341, EC 5.5.1.19). Catalysed by lycopene cyclase CruA: ANSO36C_56050; lycopene cyclase CruP: ANSO36C_61370.
2. gamma-Carotene <=> beta-Carotene (R03824, EC 5.5.1.19). Catalysed by lycopene cyclase CruA: ANSO36C_56050; lycopene cyclase CruP: ANSO36C_61370.
3. beta-Carotene => beta-Cryptoxanthin. Reaction R07558.
4. beta-Cryptoxanthin => Zeaxanthin. Reaction R07559.

[Further reactions]
* 3-Oxopropanoate <=> 3-Hydroxypropanoate. 3-Hydroxypropanoate + NADP+ <=> 3-Oxopropanoate + NADPH + H+ (R09289, EC 1.1.1.-). Catalysed by 3-hydroxy acid dehydrogenase / malonic semialdehyde reductase: ANSO36C_51840.
* trans,trans-Farnesyl diphosphate <=> Presqualene diphosphate. 2 trans,trans-Farnesyl diphosphate <=> Diphosphate + Presqualene diphosphate (R00702, EC 2.5.1.21). Catalysed by farnesyl-diphosphate farnesyltransferase: ANSO36C_52700.
* Presqualene diphosphate <=> Squalene. Presqualene diphosphate + NADPH + H+ <=> Diphosphate + Squalene + NADP+ (R02872, EC 2.5.1.21). Catalysed by farnesyl-diphosphate farnesyltransferase: ANSO36C_52700.
* Pyruvate <=> Phosphoenolpyruvate. ATP + Pyruvate + H2O <=> AMP + Phosphoenolpyruvate + Orthophosphate (R00199, EC 2.7.9.2). Catalysed by pyruvate, water dikinase: ANSO36C_02780, ANSO36C_41140, ANSO36C_46690.
* 2-Oxoglutarate + Acetyl-CoA <=> (R)-2-Hydroxybutane-1,2,4-tricarboxylate. Acetyl-CoA + H2O + 2-Oxoglutarate <=> (R)-2-Hydroxybutane-1,2,4-tricarboxylate + CoA (R00271, EC 2.3.3.14). Catalysed by homocitrate synthase: ANSO36C_26370; homocitrate synthase NifV: nifV (ANSO36C_25640).
* 2-Oxoglutarate <=> L-Glutamate. L-Glutamate + NADP+ + H2O <=> 2-Oxoglutarate + Ammonia + NADPH + H+ (R00248, EC 1.4.1.3). Catalysed by glutamate dehydrogenase (NAD(P)+): gdhA (ANSO36C_48090).
* 5'-Methylthioadenosine <=> S-Methyl-5-thio-D-ribose 1-phosphate. 5'-Methylthioadenosine + Orthophosphate <=> Adenine + S-Methyl-5-thio-D-ribose 1-phosphate (R01402, EC 2.4.2.28). Catalysed by 5'-methylthioadenosine phosphorylase: mtnP (ANSO36C_42490); purine-nucleoside/S-methyl-5'-thioadenosine phosphorylase / adenosine deaminase: ANSO36C_35780.
* S-Methyl-5-thio-D-ribose 1-phosphate <=> S-Methyl-5-thio-D-ribulose 1-phosphate (R04420, EC 5.3.1.23). Catalysed by methylthioribose-1-phosphate isomerase: mtnA (ANSO36C_54780).
* 1,2-Dihydroxy-5-(methylthio)pent-1-en-3-one <=> 4-Methylthio-2-oxobutanoic acid. 1,2-Dihydroxy-5-(methylthio)pent-1-en-3-one + Oxygen <=> 4-Methylthio-2-oxobutanoic acid + Formate (R07364, EC 1.13.11.54). Catalysed by 1,2-dihydroxy-3-keto-5-methylthiopentene dioxygenase: ANSO36C_59900.
* trans-Anhydromevalonate 5-phosphate <=> Isopentenyl phosphate. trans-Anhydromevalonate 5-phosphate <=> Isopentenyl phosphate + CO2 (R12895, EC 4.1.1.126). Catalysed by flavin prenyltransferase: ubiX (ANSO36C_49560).
* 5-Oxopentanoate <=> Glutarate. 5-Oxopentanoate + NAD+ + H2O <=> Glutarate + NADH + H+ (R02401, EC 1.2.1.20). Catalysed by succinate-semialdehyde dehydrogenase / glutarate-semialdehyde dehydrogenase: ANSO36C_05080.
* (S)-2-Hydroxyglutarate <=> 2-Oxoglutarate. (S)-2-Hydroxyglutarate + Quinone <=> 2-Oxoglutarate + Hydroquinone (R12217, EC 1.1.5.13). Catalysed by (S)-2-hydroxyglutarate dehydrogenase: ANSO36C_03120.
* UDP-N-acetyl-alpha-D-glucosamine <=> UDP-3-O-(3-hydroxytetradecanoyl)-N-acetylglucosamine. (3R)-3-Hydroxytetradecanoyl-[acyl-carrier protein] + UDP-N-acetyl-alpha-D-glucosamine <=> Acyl-carrier protein + UDP-3-O-(3-hydroxytetradecanoyl)-N-acetylglucosamine (R04567, EC 2.3.1.129). Catalysed by UDP-N-acetylglucosamine acyltransferase: lpxA (ANSO36C_05140).
* UDP-3-O-(3-hydroxytetradecanoyl)-N-acetylglucosamine <=> UDP-3-O-(3-hydroxytetradecanoyl)-D-glucosamine. UDP-3-O-(3-hydroxytetradecanoyl)-N-acetylglucosamine + H2O <=> UDP-3-O-(3-hydroxytetradecanoyl)-D-glucosamine + Acetate (R04587, EC 3.5.1.108). Catalysed by UDP-3-O-[3-hydroxymyristoyl] N-acetylglucosamine deacetylase: lpxC (ANSO36C_05160).
* UDP-2,3-bis(3-hydroxytetradecanoyl)glucosamine + Lipid X <=> Lipid A disaccharide. UDP-2,3-bis(3-hydroxytetradecanoyl)glucosamine + Lipid X <=> UDP + Lipid A disaccharide (R04606, EC 2.4.1.182). Catalysed by lipid-A-disaccharide synthase: lpxB (ANSO36C_05130).
* Uridine <=> alpha-D-Ribose 1-phosphate. Uridine + Orthophosphate <=> Uracil + alpha-D-Ribose 1-phosphate (R01876, EC 2.4.2.3). Catalysed by uridine phosphorylase: udp (ANSO36C_10760).
* Chorismate <=> 4-Hydroxybenzoate. 4-Hydroxybenzoate + Pyruvate <=> Chorismate (R01302, EC 4.1.3.40). Catalysed by chorismate lyase: ycf21 (ANSO36C_42650).
* 4-Hydroxy-3-polyprenylbenzoate <=> 2-Polyprenylphenol. 2-Polyprenylphenol + CO2 <=> 4-Hydroxy-3-polyprenylbenzoate (R04985, EC 4.1.1.98). Catalysed by 4-hydroxy-3-polyprenylbenzoate decarboxylase: ANSO36C_20280; flavin prenyltransferase: ubiX.
* Xylitol <=> D-Xylulose. Xylitol + NAD+ <=> D-Xylulose + NADH + H+ (R01896, EC 1.1.1.14). Catalysed by L-iditol 2-dehydrogenase: ANSO36C_19530, ANSO36C_28860.
* N-Succinyl-2-L-amino-6-oxoheptanedioate <=> N-Succinyl-LL-2,6-diaminoheptanedioate. N-Succinyl-LL-2,6-diaminoheptanedioate + 2-Oxoglutarate <=> N-Succinyl-2-L-amino-6-oxoheptanedioate + L-Glutamate (R04475, EC 2.6.1.17). Catalysed by acetylornithine/N-succinyldiaminopimelate aminotransferase: argD_1.
* (3S)-3-Hydroxyadipyl-CoA <=> 3-Oxoadipyl-CoA. (3S)-3-Hydroxyadipyl-CoA + NAD+ <=> 3-Oxoadipyl-CoA + NADH + H+ (R06941, EC 1.1.1.157). Catalysed by 3-hydroxybutyryl-CoA dehydrogenase: ANSO36C_55080.
* Coproporphyrin III <=> Fe-coproporphyrin III. Fe-coproporphyrin III + 2 H+ <=> Coproporphyrin III + Fe2+ (R11329, EC 4.99.1.9). Catalysed by protoporphyrin/coproporphyrin ferrochelatase: ANSO36C_21040.
* Oxaloacetate + Propanoyl-CoA <=> 2-Methylcitrate. 2-Methylcitrate + CoA <=> Propanoyl-CoA + Oxaloacetate + H2O (R00931, EC 2.3.3.5). Catalysed by 2-methylcitrate synthase: ANSO36C_47930.
* Oxaloacetate <=> L-Aspartate. L-Aspartate + 2-Oxoglutarate <=> Oxaloacetate + L-Glutamate (R00355, EC 2.6.1.1). Catalysed by aspartate aminotransferase: aspC.
* Anthraniloyl-CoA <=> 2-Methylquinolin-4-ol. Anthraniloyl-CoA + 2 Malonyl-CoA <=> 2-Methylquinolin-4-ol + 3 CO2 + 3 CoA (R12049, EC 2.3.1.-). Catalysed by acyl carrier protein: acpP (ANSO36C_35520).
* Indoleglycerol phosphate <=> Indole. Indoleglycerol phosphate <=> Indole + D-Glyceraldehyde 3-phosphate (R02340, EC 4.2.1.20). Catalysed by tryptophan synthase alpha chain: trpA_1, trpA_2; tryptophan synthase beta chain: trpB_1, trpB_2.
* D-4'-Phosphopantothenate <=> (R)-4'-Phosphopantothenoyl-L-cysteine. CTP + D-4'-Phosphopantothenate + L-Cysteine <=> CMP + Diphosphate + (R)-4'-Phosphopantothenoyl-L-cysteine (R04231, EC 6.3.2.5). Catalysed by phosphopantothenoylcysteine decarboxylase / phosphopantothenate---cysteine ligase: ANSO36C_39320.
* (R)-4'-Phosphopantothenoyl-L-cysteine <=> Pantetheine 4'-phosphate. (R)-4'-Phosphopantothenoyl-L-cysteine <=> Pantetheine 4'-phosphate + CO2 (R03269, EC 4.1.1.36). Catalysed by phosphopantothenoylcysteine decarboxylase / phosphopantothenate---cysteine ligase: ANSO36C_39320.
* Pantetheine 4'-phosphate <=> Dephospho-CoA. ATP + Pantetheine 4'-phosphate <=> Diphosphate + Dephospho-CoA (R03035, EC 2.7.7.3). Catalysed by pantetheine-phosphate adenylyltransferase: coaD (ANSO36C_13950).
* Nitrogen <=> Ammonia. 16 ATP + Nitrogen + 8 Reduced ferredoxin + 8 H+ + 16 H2O <=> 16 Orthophosphate + 16 ADP + 8 Oxidized ferredoxin + 2 Ammonia + Hydrogen (R05185, EC 1.18.6.1). Catalysed by nitrogenase molybdenum-iron protein alpha chain: nifD (ANSO36C_25900); nitrogenase iron protein NifH: nifH (ANSO36C_25890); nitrogenase molybdenum-iron protein beta chain: nifK (ANSO36C_26240).
* Acetate <=> Acetyl phosphate. ATP + Acetate <=> ADP + Acetyl phosphate (R00315, EC 2.7.2.1). Catalysed by acetate kinase: ackA (ANSO36C_15050).
* Acetate <=> Acetyl-CoA. ATP + Acetate + CoA <=> AMP + Diphosphate + Acetyl-CoA (R00235, EC 6.2.1.1). Catalysed by acetyl-CoA synthetase: acsA (ANSO36C_18240).
* L-Gulonate <=> L-Gulono-1,4-lactone. L-Gulono-1,4-lactone + H2O <=> L-Gulonate (R02933, EC 3.1.1.17). Catalysed by gluconolactonase: ANSO36C_54470.
* 3-Amino-2-oxopropyl phosphate <=> Pyridoxine phosphate. 3-Amino-2-oxopropyl phosphate + 1-Deoxy-D-xylulose 5-phosphate <=> Pyridoxine phosphate + Orthophosphate + 2 H2O (R05838, EC 2.6.99.2). Catalysed by pyridoxine 5-phosphate synthase: pdxJ (ANSO36C_25300).
* Pyridoxine phosphate <=> Pyridoxal phosphate. Pyridoxine phosphate + Oxygen <=> Hydrogen peroxide + Pyridoxal phosphate (R00278, EC 1.4.3.5). Catalysed by pyridoxamine 5'-phosphate oxidase: ANSO36C_41890, pdxH (ANSO36C_49690).
* 2-Dehydro-3-deoxy-6-phospho-D-gluconate <=> D-Glyceraldehyde 3-phosphate + Pyruvate (R05605, EC 4.1.2.14). Catalysed by 2-dehydro-3-deoxyphosphogluconate aldolase / (4S)-4-hydroxy-2-oxoglutarate aldolase: ANSO36C_01670.
* Phosphoenolpyruvate <=> 3-Phosphonopyruvate (R00661, EC 5.4.2.9). Catalysed by phosphoenolpyruvate phosphomutase: pepM (ANSO36C_01080).
* 3-Phosphonopyruvate <=> Phosphonoacetaldehyde. 3-Phosphonopyruvate <=> Phosphonoacetaldehyde + CO2 (R04053, EC 4.1.1.82). Catalysed by phosphonopyruvate decarboxylase: ANSO36C_01090.
* Thiamin monophosphate <=> Thiamine. Thiamin monophosphate + H2O <=> Thiamine + Orthophosphate (R02135, EC 3.1.3.100). Catalysed by ribosome biogenesis GTPase / thiamine phosphate phosphatase: rsgA (ANSO36C_15660).
* 2-trans,6-trans-Farnesal <=> Farnesoic acid. 2-trans,6-trans-Farnesal + NAD+ + H2O <=> Farnesoic acid + NADH + H+ (R08146, EC 1.2.1.3). Catalysed by aldehyde dehydrogenase (NAD+): aldH (ANSO36C_29870).
* 5-Amino-6-(1-D-ribitylamino)uracil <=> 5-Amino-5-(4-hydroxybenzyl)-6-(D-ribitylimino)-5,6-dihydrouracil. 5-Amino-6-(1-D-ribitylamino)uracil + L-Tyrosine + S-Adenosyl-L-methionine <=> 5-Amino-5-(4-hydroxybenzyl)-6-(D-ribitylimino)-5,6-dihydrouracil + Iminoglycine + L-Methionine + 5'-Deoxyadenosine (R12161, EC 2.5.1.147). Catalysed by 5-amino-6-(D-ribitylamino)uracil---L-tyrosine 4-hydroxyphenyl transferase: cofH (ANSO36C_49100).
* 5-Amino-5-(4-hydroxybenzyl)-6-(D-ribitylimino)-5,6-dihydrouracil <=> 7,8-Didemethyl-8-hydroxy-5-deazariboflavin. 5-Amino-5-(4-hydroxybenzyl)-6-(D-ribitylimino)-5,6-dihydrouracil + S-Adenosyl-L-methionine <=> 7,8-Didemethyl-8-hydroxy-5-deazariboflavin + Ammonia + L-Methionine + 5'-Deoxyadenosine (R12162, EC 4.3.1.32). Catalysed by 7,8-didemethyl-8-hydroxy-5-deazariboflavin synthase: cofG (ANSO36C_41310).
* 7,8-Diaminononanoate <=> Dethiobiotin. ATP + 7,8-Diaminononanoate + CO2 <=> ADP + Orthophosphate + Dethiobiotin (R03182, EC 6.3.3.3). Catalysed by dethiobiotin synthetase: bioD.
* (S)-Allantoin <=> Allantoate. (S)-Allantoin + H2O <=> Allantoate (R02425, EC 3.5.2.5). Catalysed by allantoinase: allB (ANSO36C_09120).
* L-Threonine <=> 2-Oxobutanoate. L-Threonine <=> 2-Oxobutanoate + Ammonia (R00996, EC 4.3.1.19). Catalysed by threonine dehydratase: ilvA (ANSO36C_52120).
* 7,8-Dihydroneopterin 3'-triphosphate <=> 6-Pyruvoyltetrahydropterin. 7,8-Dihydroneopterin 3'-triphosphate <=> 6-Pyruvoyltetrahydropterin + Triphosphate (R04286, EC 4.2.3.12). Catalysed by 6-pyruvoyltetrahydropterin/6-carboxytetrahydropterin synthase: ANSO36C_08020.
* (2R)-O-Phospho-3-sulfolactate <=> (2R)-3-Sulfolactate. (2R)-O-Phospho-3-sulfolactate + H2O <=> (2R)-3-Sulfolactate + Orthophosphate (R05789, EC 3.1.3.71). Catalysed by 2-phosphosulfolactate phosphatase: comB (ANSO36C_08170).
* (2R)-3-Sulfolactate <=> 3-Sulfopyruvate. (2R)-3-Sulfolactate + NAD+ <=> 3-Sulfopyruvate + NADH + H+ (R07136, EC 1.1.1.37). Catalysed by malate dehydrogenase: mdh.
* D-glycero-beta-D-manno-Heptose 1,7-bisphosphate <=> D-glycero-beta-D-manno-Heptose 1-phosphate. D-glycero-beta-D-manno-Heptose 1,7-bisphosphate + H2O <=> D-glycero-beta-D-manno-Heptose 1-phosphate + Orthophosphate (R05647, EC 3.1.3.82). Catalysed by D-glycero-D-manno-heptose 1,7-bisphosphate phosphatase: ANSO36C_67860.
* L-Tyrosine <=> 3-(4-Hydroxyphenyl)pyruvate. L-Tyrosine + 2-Oxoglutarate <=> 3-(4-Hydroxyphenyl)pyruvate + L-Glutamate (R00734, EC 2.6.1.1, 2.6.1.9). Catalysed by aspartate aminotransferase: aspC; histidinol-phosphate aminotransferase: hisC_1, hisC_2.
* 3-(4-Hydroxyphenyl)pyruvate <=> Homogentisate. 3-(4-Hydroxyphenyl)pyruvate + Oxygen <=> Homogentisate + CO2 (R02521, EC 1.13.11.27). Catalysed by 4-hydroxyphenylpyruvate dioxygenase: ANSO36C_06330.
* O-Phospho-L-homoserine <=> L-Threonine. O-Phospho-L-homoserine + H2O <=> L-Threonine + Orthophosphate (R01466, EC 4.2.3.1). Catalysed by threonine synthase: thrC (ANSO36C_53020).
* Pantothenate <=> D-4'-Phosphopantothenate. ATP + Pantothenate <=> ADP + D-4'-Phosphopantothenate (R03018, EC 2.7.1.33). Catalysed by type III pantothenate kinase: coaX (ANSO36C_31470).
* 3-Dehydrosphinganine <=> Sphinganine. Sphinganine + NADP+ <=> 3-Dehydrosphinganine + NADPH + H+ (R02978, EC 1.1.1.102). Catalysed by 3-dehydrosphinganine reductase: ANSO36C_60960.
* L-Serine <=> Pyruvate. L-Serine <=> Pyruvate + Ammonia (R00220, EC 4.3.1.19). Catalysed by threonine dehydratase: ilvA.
* 3-Aminopropanal <=> beta-Alanine. 3-Aminopropanal + NAD+ + H2O <=> beta-Alanine + NADH + H+ (R00904, EC 1.2.1.3). Catalysed by aldehyde dehydrogenase (NAD+): aldH.
* D-Glucose 1-phosphate <=> CDP-glucose. CTP + D-Glucose 1-phosphate <=> Diphosphate + CDP-glucose (R00956, EC 2.7.7.33). Catalysed by glucose-1-phosphate cytidylyltransferase: rfbF (ANSO36C_03110), ANSO36C_05950.
* L-Histidine <=> Hercynine. L-Histidine + 3 S-Adenosyl-L-methionine + H+ <=> Hercynine + 3 S-Adenosyl-L-homocysteine (R01169, EC 2.1.1.44). Catalysed by L-histidine Nalpha-methyltransferase: ANSO36C_59200.
* Decaprenol phosphate + UDP-N-acetyl-D-glucosamine <=> GlcNAc-pyrophosphoryldecaprenol. UDP-N-acetyl-D-glucosamine + Decaprenol phosphate <=> UMP + GlcNAc-pyrophosphoryldecaprenol (R12075, EC 2.7.8.35). Catalysed by UDP-GlcNAc:undecaprenyl-phosphate/decaprenyl-phosphate GlcNAc-1-phosphate transferase: ANSO36C_52930.
* 1D-myo-Inositol 3-phosphate <=> myo-Inositol. 1D-myo-Inositol 3-phosphate + H2O <=> myo-Inositol + Orthophosphate (R01187, EC 3.1.3.25). Catalysed by myo-inositol-1(or 4)-monophosphatase: ANSO36C_08420, ANSO36C_20210.
* L-Arginine <=> Agmatine. L-Arginine <=> Agmatine + CO2 (R00566, EC 4.1.1.19). Catalysed by arginine decarboxylase: speA_2 (ANSO36C_49730).
* N4-Acetylaminobutanal <=> 4-Acetamidobutanoate. N4-Acetylaminobutanal + NAD+ + H2O <=> 4-Acetamidobutanoate + NADH + H+ (R05050, EC 1.2.1.3). Catalysed by aldehyde dehydrogenase (NAD+): aldH.
* Sulfate <=> Adenylyl sulfate. ATP + Sulfate <=> Diphosphate + Adenylyl sulfate (R00529, EC 2.7.7.4). Catalysed by sulfate adenylyltransferase: sat (ANSO36C_43930).
* 3'-Phosphoadenylyl sulfate <=> Sulfite. Thioredoxin + 3'-Phosphoadenylyl sulfate <=> Thioredoxin disulfide + Sulfite + Adenosine 3',5'-bisphosphate (R02021, EC 1.8.4.8). Catalysed by phosphoadenosine phosphosulfate reductase: cysH (ANSO36C_09640).
* 2,5-Dioxopentanoate <=> 2-Oxoglutarate. 2,5-Dioxopentanoate + NADP+ + H2O <=> 2-Oxoglutarate + NADPH + H+ (R00264, EC 1.2.1.3). Catalysed by aldehyde dehydrogenase (NAD+): aldH.
* (S)-1-Pyrroline-5-carboxylate <=> L-Proline. L-Proline + NAD+ <=> (S)-1-Pyrroline-5-carboxylate + NADH + H+ (R01248, EC 1.5.1.2). Catalysed by pyrroline-5-carboxylate reductase: proC.
* D-glycero-alpha-D-manno-Heptose 1,7-bisphosphate <=> D-glycero-alpha-D-manno-Heptose 1-phosphate. D-glycero-alpha-D-manno-Heptose 1,7-bisphosphate + H2O <=> D-glycero-alpha-D-manno-Heptose 1-phosphate + Orthophosphate (R09771, EC 3.1.3.83). Catalysed by D-glycero-D-manno-heptose 1,7-bisphosphate phosphatase: ANSO36C_67860.
* 1,6-Anhydro-N-acetyl-beta-muramate <=> N-Acetylmuramic acid 6-phosphate. ATP + 1,6-Anhydro-N-acetyl-beta-muramate + H2O <=> ADP + N-Acetylmuramic acid 6-phosphate (R12755, EC 2.7.1.170). Catalysed by anhydro-N-acetylmuramic acid kinase: anmK (ANSO36C_50480).
* 3-Phospho-D-glycerate <=> 3-Phosphonooxypyruvate. 3-Phospho-D-glycerate + NAD+ <=> 3-Phosphonooxypyruvate + NADH + H+ (R01513, EC 1.1.1.95). Catalysed by D-3-phosphoglycerate dehydrogenase / 2-oxoglutarate reductase: serA (ANSO36C_21110).
* L-Arogenate <=> L-Tyrosine. L-Arogenate + NADP+ <=> L-Tyrosine + CO2 + NADPH + H+ (R00733, EC 1.3.1.78). Catalysed by arogenate dehydrogenase (NADP+): tyrA_2 (ANSO36C_00620).
* Phosphatidate <=> CDP-diacylglycerol. CTP + Phosphatidate <=> Diphosphate + CDP-diacylglycerol (R01799, EC 2.7.7.41). Catalysed by phosphatidate cytidylyltransferase: cdsA (ANSO36C_31290).
* L-Arogenate <=> L-Phenylalanine. L-Arogenate <=> L-Phenylalanine + H2O + CO2 (R00691, EC 4.2.1.51). Catalysed by prephenate dehydratase: pheA.
* UDP-glucuronate <=> UDP-D-xylose. UDP-glucuronate <=> UDP-D-xylose + CO2 (R01384, EC 4.1.1.35). Catalysed by UDP-glucuronate decarboxylase: rfbB_1 (ANSO36C_41690).
* UDP-glucose <=> UDP-6-sulfoquinovose. UDP-glucose + Sulfite <=> UDP-6-sulfoquinovose + H2O (R05775, EC 3.13.1.1). Catalysed by UDP-sulfoquinovose synthase: ANSO36C_05230.
* gamma-L-Glutamyl-L-cysteine <=> Glutathione. ATP + gamma-L-Glutamyl-L-cysteine + Glycine <=> ADP + Orthophosphate + Glutathione (R00497, EC 6.3.2.3). Catalysed by glutathione synthase: gshB (ANSO36C_41410).
* UDP-N-acetyl-alpha-D-glucosamine <=> UDP-N-acetyl-D-mannosamine (R00420, EC 5.1.3.14). Catalysed by UDP-N-acetylglucosamine 2-epimerase (non-hydrolysing): ANSO36C_55460.
* Hexadecanoic acid <=> Palmitoyl-CoA. ATP + Hexadecanoic acid + CoA <=> AMP + Palmitoyl-CoA + Diphosphate (R01280, EC 6.2.1.3). Catalysed by long-chain-fatty-acid---CoA ligase: ANSO36C_04840.
* Ubiquinone + NADH + H+ => Ubiquinol + NAD+. Ubiquinone + NADH + H+ + 4 H+ <=> Ubiquinol + NAD+ + 4 H+ (R11945, EC 7.1.1.2). Catalysed by NAD(P)H-quinone oxidoreductase subunit 1: ndhA (ANSO36C_47940); NAD(P)H-quinone oxidoreductase subunit 2: ndhB (ANSO36C_23430); NAD(P)H-quinone oxidoreductase subunit 3: ndhC (ANSO36C_34220); NAD(P)H-quinone oxidoreductase subunit 4: ndhD2_1 (ANSO36C_00700), ndhD2_2 (ANSO36C_00750), ndhD_1 (ANSO36C_05800), ndhD_2 (ANSO36C_12850), ndhD1 (ANSO36C_49410); NAD(P)H-quinone oxidoreductase subunit 4L: ndhE (ANSO36C_47970); NAD(P)H-quinone oxidoreductase subunit 5: ndhF (ANSO36C_05830), ndhF4 (ANSO36C_12860), ndhF1 (ANSO36C_49370); NAD(P)H-quinone oxidoreductase subunit 6: ndhG (ANSO36C_47960); NAD(P)H-quinone oxidoreductase subunit H: ndhH (ANSO36C_07030); NAD(P)H-quinone oxidoreductase subunit I: ndhI (ANSO36C_47950); NAD(P)H-quinone oxidoreductase subunit J: ndhJ (ANSO36C_34240); NAD(P)H-quinone oxidoreductase subunit K: ndhK (ANSO36C_34230); NAD(P)H-quinone oxidoreductase subunit M: ndhM (ANSO36C_21700); NAD(P)H-quinone oxidoreductase subunit N: ndhN (ANSO36C_36660).
* D-Ribose 5-phosphate <=> 5-Phospho-alpha-D-ribose 1-diphosphate. ATP + D-Ribose 5-phosphate <=> AMP + 5-Phospho-alpha-D-ribose 1-diphosphate (R01049, EC 2.7.6.1). Catalysed by ribose-phosphate pyrophosphokinase: prs (ANSO36C_60520).
* Plastoquinol + Oxidized plastocyanin => Plastoquinone + Reduced plastocyanin. Plastoquinol + 2 Oxidized plastocyanin + 2 H+ <=> Plastoquinone + 2 Reduced plastocyanin + 4 H+ (R03817, EC 7.1.1.6). Catalysed by cytochrome b6-f complex iron-sulfur subunit: petC_1 (ANSO36C_15590), petC_2 (ANSO36C_21600).
* Plastoquinone + H2O => Plastoquinol + Oxygen. 2 H2O + 2 Plastoquinone + 4 hn <=> Oxygen + 2 Plastoquinol (R09503, EC 1.10.3.9). Catalysed by photosystem II P680 reaction center D1 protein: psbA1 (ANSO36C_15930), psbA3_1 (ANSO36C_17610), psbA3_2 (ANSO36C_41850), psbA3_3 (ANSO36C_47630), psbA3_4 (ANSO36C_51890); photosystem II P680 reaction center D2 protein: psbD2_1 (ANSO36C_08080), psbD2_2 (ANSO36C_48130).
* Reduced plastocyanin + Oxidized ferredoxin => Oxidized plastocyanin + Reduced ferredoxin. Reduced plastocyanin + Oxidized ferredoxin + hn <=> Oxidized plastocyanin + Reduced ferredoxin (R09542, EC 1.97.1.12). Catalysed by photosystem I P700 chlorophyll a apoprotein A1: psaA (ANSO36C_23250); photosystem I P700 chlorophyll a apoprotein A2: psaB (ANSO36C_23260); photosystem I iron-sulfur center: psaC (ANSO36C_45450).
* Malonyl-[acyl-carrier protein] + Hexadecanoyl-[acp] <=> 3-Oxostearoyl-[acp]. Hexadecanoyl-[acp] + Malonyl-[acyl-carrier protein] <=> 3-Oxostearoyl-[acp] + Acyl-carrier protein + CO2 (R07762, EC 2.3.1.179). Catalysed by 3-oxoacyl-[acyl-carrier-protein] synthase II: ANSO36C_48100.
* 3-Oxostearoyl-[acp] <=> (3R)-3-Hydroxyoctadecanoyl-[acyl-carrier protein]. 3-Oxostearoyl-[acp] + NADPH + H+ <=> (3R)-3-Hydroxyoctadecanoyl-[acyl-carrier protein] + NADP+ (R07763, EC 1.1.1.100). Catalysed by 3-oxoacyl-[acyl-carrier protein] reductase: fabG.
